Pp12_14_07_ (auz107/DS_Lab): Exchange and demand reactions
Organism: Pseudomonas putida KT2440
6 reactions.

Boundary reactions, cytoplasm, leaves the system: C10:0-Medium-chain length Polyhydroxyalkanoate.; C12:0-Medium-chain length Polyhydroxyalkanoate.; C12:1-Medium-chain length Polyhydroxyalkanoate.; C14:0-Medium-chain length Polyhydroxyalkanoate.; C14:1-Medium-chain length Polyhydroxyalkanoate.; C8:0-Medium-chain length Polyhydroxyalkanoate..